Cardiolipin Biosynthesis CL(i-14:0/i-17:0/i-18:0/24:0) (PW477416)

Organism: Homo sapiens
Category: Metabolic

Reactions among these elements:
1. Dihydroxyacetone phosphate + NADH => Glycerol 3-phosphate + NAD; catalysed by Glycerol-3-phosphate dehydrogenase [NAD(+)], cytoplasmic (GPD1)
2. Isotetradecanoyl-CoA + Glycerol 3-phosphate => Coenzyme A + LysoPA(i-14:0/0:0); catalysed by Glycerol-3-phosphate acyltransferase (GPAM)
3. LysoPA(i-14:0/0:0) + Isoheptadecanoyl-CoA => PA(i-14:0/i-17:0) + Coenzyme A; catalysed by 1-Acyl-sn-glycerol-3-phosphate acyltransferase epsilon (AGPAT5)
4. Cytidine triphosphate + PA(i-14:0/i-17:0) => Pyrophosphate + CDP-DG(i-14:0/i-17:0); catalysed by Phosphatidate cytidylyltransferase 2 (CDS2)
5. CDP-DG(i-14:0/i-17:0) + Glycerol 3-phosphate => PGP(i-14:0/i-17:0) + Cytidine monophosphate; catalysed by CDP-diacylglycerol--glycerol-3-phosphate 3-phosphatidyltransferase, mitochondrial (PGS1)

Proteins:
Glycerol-3-phosphate dehydrogenase [NAD(+)], cytoplasmic (GPD1, P21695); 1-Acyl-sn-glycerol-3-phosphate acyltransferase epsilon (AGPAT5, Q9NUQ2); Phosphatidate cytidylyltransferase 2 (CDS2, O95674); CDP-diacylglycerol--glycerol-3-phosphate 3-phosphatidyltransferase, mitochondrial (PGS1, Q32NB8); Phosphatidylglycerophosphatase and protein-tyrosine phosphatase 1 (PTPMT1, Q8WUK0); Cardiolipin synthase (CRLS1, Q9UJA2); Glycerol-3-phosphate acyltransferase

Genes in the diagram:
GPAM

Metabolites:
CDP-DG(i-14:0/i-17:0); Coenzyme A; Cytidine monophosphate; Cytidine triphosphate; Dihydroxyacetone phosphate; Glycerol 3-phosphate; Hydrogen Ion; Isoheptadecanoyl-CoA; Isotetradecanoyl-CoA; LysoPA(i-14:0/0:0); NAD; NADH; PA(i-14:0/i-17:0); PG(16:0/16:0); PGP(i-14:0/i-17:0); Phosphate; Pyrophosphate; Water

Description:
Cardiolipin (CL) is an important component of the inner mitochondrial membrane where it constitutes about 20% of the total lipid composition. It is essential for the optimal function of numerous enzymes that are involved in mitochondrial energy metabolism (Wikipedia). Cardiolipin biosynthesis occurs mainly in the mitochondria, but there also exists an alternative synthesis route for CDP-diacylglycerol that takes place in the endoplasmic reticulum. This second route may supplement this pathway. All membrane-localized enzymes are coloured dark green in the image. First, dihydroxyacetone phosphate (or glycerone phosphate) from glycolysis is used by the cytosolic enzyme glycerol-3-phosphate dehydrogenase [NAD(+)] to synthesize sn-glycerol 3-phosphate. Second, the mitochondrial outer membrane enzyme glycerol-3-phosphate acyltransferase esterifies an acyl-group to the sn-1 position of sn-glycerol 3-phosphate to form 1-acyl-sn-glycerol 3-phosphate (lysophosphatidic acid or LPA). Third, the enzyme 1-acyl-sn-glycerol-3-phosphate acyltransferase converts LPA into phosphatidic acid (PA or 1,2-diacyl-sn-glycerol 3-phosphate) by esterifying an acyl-group to the sn-2 position of the glycerol backbone. PA is then transferred to the inner mitochondrial membrane to continue cardiolipin synthesis. Fourth, magnesium-dependent phosphatidate cytidylyltransferase catalyzes the conversion of PA into CDP-diacylglycerol. Fifth, CDP-diacylglycerol--glycerol-3-phosphate 3-phosphatidyltransferase synthesizes phosphatidylglycerophosphate (PGP). Sixth, phosphatidylglycerophosphatase and protein-tyrosine phosphatase dephosphorylates PGP to form phosphatidylglycerol (PG). Last, cardiolipin synthase catalyzes the synthesis of cardiolipin by transferring a phosphatidyl group from a second CDP-diacylglycerol to PG. It requires a divalent metal cation cofactor.

References:
PMID 16678169, PMID 21173190, PMID 22409430, PMID 16460752